Pathway: Pyrimidine metabolism - Buchnera aphidicola Sg (Schizaphis graminum)
KEGG pathway bas00240
Organism: Buchnera aphidicola Sg (Schizaphis graminum) (Prokaryotes > Bacteria > Enterobacteria > Buchnera)
Projected from a reference pathway through KEGG orthologs, so not all of it need apply to this organism.
Class: Metabolism > Nucleotide metabolism

De novo pyrimidine biosynthesis, glutamine (+ PRPP) => UMP (module M00051, partly present)
(1) L-Glutamine => Carbamoyl phosphate. 2 ATP + L-Glutamine + HCO3- + H2O <=> 2 ADP + Orthophosphate + L-Glutamate + Carbamoyl phosphate (R00575, EC 6.3.5.5). Catalysed by carbamoyl-phosphate synthase large subunit: carB (BUsg_137); carbamoyl-phosphate synthase small subunit: carA (BUsg_138).
(2) Carbamoyl phosphate => N-Carbamoyl-L-aspartate. Carbamoyl phosphate + L-Aspartate <=> Orthophosphate + N-Carbamoyl-L-aspartate (R01397, EC 2.1.3.2). Catalysed by aspartate carbamoyltransferase catalytic subunit: pyrB (BUsg_357); aspartate carbamoyltransferase regulatory subunit: pyrI (BUsg_358).
(3) N-Carbamoyl-L-aspartate <=> (S)-Dihydroorotate. (S)-Dihydroorotate + H2O <=> N-Carbamoyl-L-aspartate (R01993, EC 3.5.2.3). Catalysed by dihydroorotase: pyrC (BUsg_322).
(4) (S)-Dihydroorotate <=> Orotate. (S)-Dihydroorotate + Quinone <=> Orotate + Hydroquinone (R01868, EC 1.3.5.2). Catalysed by dihydroorotate dehydrogenase: pyrD (BUsg_350).
(5) Orotate + 5-Phospho-alpha-D-ribose 1-diphosphate <=> Orotidine 5'-phosphate. Reaction R01870. No gene is listed for this step.
(6) Orotidine 5'-phosphate => UMP. Orotidine 5'-phosphate <=> UMP + CO2 (R00965, EC 4.1.1.23). Catalysed by orotidine-5'-phosphate decarboxylase: pyrF (BUsg_260).

Pyrimidine deoxyribonucleotide biosynthesis, UDP => dTTP (module M00938, partly present)
(1) UDP => dUDP. dUDP + Thioredoxin disulfide + H2O <=> Thioredoxin + UDP (R02018, EC 1.17.4.1). Catalysed by ribonucleoside-diphosphate reductase alpha chain: nrdA (BUsg_173); ribonucleoside-diphosphate reductase beta chain: nrdB (BUsg_172).
(2) dUDP <=> dUTP. Reaction R02331. No gene is listed for this step.
(3) dUTP => dUMP. dUTP + H2O <=> dUMP + Diphosphate (R02100, EC 3.6.1.23). Catalysed by dUTP diphosphatase: dut (BUsg_540).
(4) dUMP => dTMP. dUMP + 5,10-Methylenetetrahydrofolate <=> Dihydrofolate + dTMP (R02101, EC 2.1.1.45). Catalysed by thymidylate synthase: thyA (BUsg_425).
(5) dTMP => dTDP. ATP + dTMP <=> ADP + dTDP (R02094, EC 2.7.4.9). Catalysed by dTMP kinase: tmk (BUsg_341).
(6) dTDP <=> dTTP. Reaction R02093. No gene is listed for this step.

Pyrimidine ribonucleotide biosynthesis, UMP => UDP/UTP,CDP/CTP (module M00052, partly present)
(1) UMP <=> UDP. ATP + UMP <=> ADP + UDP (R00158, EC 2.7.4.22). Catalysed by uridylate kinase: pyrH (BUsg_227).
(2) UDP <=> UTP. Reaction R00156. No gene is listed for this step.
(3) UTP => CTP. ATP + UTP + Ammonia <=> ADP + Orthophosphate + CTP (R00571, EC 6.3.4.2). Catalysed by CTP synthase: pyrG (BUsg_399). Alternatively: ATP + UTP + L-Glutamine + H2O <=> ADP + Orthophosphate + CTP + L-Glutamate (R00573, EC 6.3.4.2). Catalysed by CTP synthase: pyrG.
(4) CTP <=> CDP. Reaction R00570. No gene is listed for this step.

Further reactions
* dUMP => dUDP. ATP + dUMP <=> ADP + dUDP (R02098, EC 2.7.4.9). Catalysed by dTMP kinase: tmk.
* CDP => dCDP. dCDP + Thioredoxin disulfide + H2O <=> Thioredoxin + CDP (R02024, EC 1.17.4.1). Catalysed by ribonucleoside-diphosphate reductase alpha chain: nrdA; ribonucleoside-diphosphate reductase beta chain: nrdB.
* dCTP => dUTP. dCTP + H2O <=> dUTP + Ammonia (R02325, EC 3.5.4.13). Catalysed by dCTP deaminase: dcd (BUsg_101).
